Cardiolipin Biosynthesis CL(i-12:0/18:2(9Z,11Z)/i-19:0/25:0) (SMP0324007)

Organism: Mus musculus
Category: Metabolite Pathway / Metabolic

Description:
Cardiolipin (CL) is an important component of the inner mitochondrial membrane where it constitutes about 20% of the total lipid composition. It is essential for the optimal function of numerous enzymes that are involved in mitochondrial energy metabolism (Wikipedia). Cardiolipin biosynthesis occurs mainly in the mitochondria, but there also exists an alternative synthesis route for CDP-diacylglycerol that takes place in the endoplasmic reticulum. This second route may supplement this pathway. All membrane-localized enzymes are coloured dark green in the image. First, dihydroxyacetone phosphate (or glycerone phosphate) from glycolysis is used by the cytosolic enzyme glycerol-3-phosphate dehydrogenase [NAD(+)] to synthesize sn-glycerol 3-phosphate. Second, the mitochondrial outer membrane enzyme glycerol-3-phosphate acyltransferase esterifies an acyl-group to the sn-1 position of sn-glycerol 3-phosphate to form 1-acyl-sn-glycerol 3-phosphate (lysophosphatidic acid or LPA). Third, the enzyme 1-acyl-sn-glycerol-3-phosphate acyltransferase converts LPA into phosphatidic acid (PA or 1,2-diacyl-sn-glycerol 3-phosphate) by esterifying an acyl-group to the sn-2 position of the glycerol backbone. PA is then transferred to the inner mitochondrial membrane to continue cardiolipin synthesis. Fourth, magnesium-dependent phosphatidate cytidylyltransferase catalyzes the conversion of PA into CDP-diacylglycerol. Fifth, CDP-diacylglycerol--glycerol-3-phosphate 3-phosphatidyltransferase synthesizes phosphatidylglycerophosphate (PGP). Sixth, phosphatidylglycerophosphatase and protein-tyrosine phosphatase dephosphorylates PGP to form phosphatidylglycerol (PG). Last, cardiolipin synthase catalyzes the synthesis of cardiolipin by transferring a phosphatidyl group from a second CDP-diacylglycerol to PG. It requires a divalent metal cation cofactor.

Proteins:
Glycerol-3-phosphate dehydrogenase [NAD(+)], cytoplasmic (Gpd1, P13707); Glycerol-3-phosphate dehydrogenase [NAD(+)], cytoplasmic (Gpd1, Q5DTS5); 1-Acyl-sn-glycerol-3-phosphate acyltransferase epsilon (Agpat5, Q9D1E8); 1-acyl-sn-glycerol-3-phosphate acyltransferase epsilon (Agpat5, Q8CGN6); Phosphatidate cytidylyltransferase 2 (Cds2, Q99L43); Phosphatidate cytidylyltransferase 2 (Cds2, Q6NSU1); CDP-diacylglycerol--glycerol-3-phosphate 3-phosphatidyltransferase, mitochondrial (Pgs1, Q8BHF7); CDP-diacylglycerol--glycerol-3-phosphate 3-phosphatidyltransferase, mitochondrial (Pgs1, Q8R4R7); Phosphatidylglycerophosphatase and protein-tyrosine phosphatase 1 (Ptpmt1, Q66GT5); Phosphatidylglycerophosphatase and protein-tyrosine phosphatase 1 (Ptpmt1, Q9D622); Glycerol-3-phosphate acyltransferase; Cardiolipin synthase

Genes in the diagram:
Gpam, Crls1

Metabolites:
(9Z,11Z)-Octadecadienoyl-CoA; CDP-DG(i-12:0/18:2(9Z,11Z)); Coenzyme A; Cytidine monophosphate; Cytidine triphosphate; Dihydroxyacetone phosphate; Glycerol 3-phosphate; Hydrogen Ion; Isododecanoyl-CoA; LysoPA(i-12:0/0:0); NAD; NADH; PA(i-12:0/18:2(9Z,11Z)); PG(16:0/16:0); PGP(i-12:0/18:2(9Z,11Z)); Phosphate; Pyrophosphate; Water

Reactions among these elements:
1. Dihydroxyacetone phosphate + NADH => Glycerol 3-phosphate + NAD; catalysed by Glycerol-3-phosphate dehydrogenase [NAD(+)], cytoplasmic (Gpd1)
2. Isododecanoyl-CoA + Glycerol 3-phosphate => Coenzyme A + LysoPA(i-12:0/0:0); catalysed by Glycerol-3-phosphate acyltransferase
3. LysoPA(i-12:0/0:0) + (9Z,11Z)-Octadecadienoyl-CoA => PA(i-12:0/18:2(9Z,11Z)) + Coenzyme A; catalysed by 1-Acyl-sn-glycerol-3-phosphate acyltransferase epsilon
4. Cytidine triphosphate + PA(i-12:0/18:2(9Z,11Z)) => Pyrophosphate + CDP-DG(i-12:0/18:2(9Z,11Z)); catalysed by Phosphatidate cytidylyltransferase 2
5. CDP-DG(i-12:0/18:2(9Z,11Z)) + Glycerol 3-phosphate => PGP(i-12:0/18:2(9Z,11Z)) + Cytidine monophosphate; catalysed by CDP-diacylglycerol--glycerol-3-phosphate 3-phosphatidyltransferase, mitochondrial

References:
PMID 3027100, PMID 3755721, PMID 3015943, PMID 1721057, PMID 16682971, PMID 16141072